Phosphotransferase system (PTS) - Chlamydia trachomatis L2b/Canada2
KEGG pathway ctln02060
Organism: Chlamydia trachomatis L2b/Canada2 (Prokaryotes > Bacteria > Chlamydiota > Chlamydia)
The steps and any description are KEGG's general ones. This genome's genes are matched to them by orthology.
Class: Environmental Information Processing > Membrane transport

Interactions and regulation (reference wiring, genes placed by orthology)
  L2BCAN2_00347 [ptsI] activates L2BCAN2_00348 [ptsH] by phosphorylation.
  Nitrogen is linked to L2BCAN2_00296 [ptsN]/L2BCAN2_00297 [ptsN] (relation type not given).

Genes
  L2BCAN2_00347: phosphoenolpyruvate-protein phosphotransferase [K08483; EC 2.7.3.9]
  L2BCAN2_00348: bifunctional PTS system fructose-specific transporter subunit IIA/HPr protein [K02784]
  L2BCAN2_00296: PTS system sugar transporter subunit IIA [K02806; EC 2.7.1.-]
  L2BCAN2_00297: PTS system sugar transporter subunit IIA [K02806; EC 2.7.1.-]
